Model Exported from COBRA Toolbox (emilpaulitz/PCM): glycerophospholipid metabolism
Organism: an organism or community that the file does not name
4 reactions.

reaction | equation | compartment | EC | gene rule | PMID
PLD_h1: phospholipase D | H2O, water [cytosol] + [GP0101] PC(16:0/18:2(9Z,12Z)) [outerChloroplastEnvelopeMembrane] + 0.448197 prot_standard [chloroplast] → H+, proton [cytosol] + Choline [cytosol] + [GP1001] PA(16:0/18:2(9Z,12Z)), eukaryotic [outerChloroplastEnvelopeMembrane] | several | 3.1.4.4 | - | -
PLD_h2: phospholipase D | H2O, water [cytosol] + [GP0101] PC(18:2(9Z,12Z)/18:2(9Z,12Z)) [outerChloroplastEnvelopeMembrane] + 0.448197 prot_standard [chloroplast] → H+, proton [cytosol] + Choline [cytosol] + [GP1001] PA(18:2(9Z,12Z)/18:2(9Z,12Z)) [outerChloroplastEnvelopeMembrane] | several | 3.1.4.4 | - | -
R00842: sn-Glycerol-3-phosphate:NAD+ 2-oxidoreductase | NADH + H+, proton + glycerone phosphate + 0.448197 prot_standard → sn-Glycerol 3-phosphate + NAD+ | chloroplast | 1.1.1.8 | - | -
R00844: sn-glycerol-3-phosphate:NADP+ 2-oxidoreductase | NADP+ + sn-Glycerol 3-phosphate + 0.448197 prot_standard → NADPH + H+, proton + glycerone phosphate | chloroplast | 1.1.1.94 | - | -